One subsystem of E. coli iJR904 (bioasp/meneco-pp), a genome-scale metabolic model of an organism or community that the file does not name: 11 reactions.
The model file names no subsystems; reactions are grouped by the subsystem or pathway that their identifiers have in BiGG, VMH, KEGG or MetaCyc, so a group may be only a fragment of its pathway.

reaction | equation | compartment | EC | gene rule | PMID
2-aceto-2-hydroxybutanoate synthase | 2-Oxobutanoate + H+ + Pyruvate -> CO2 + (S)-2-Aceto-2-hydroxybutanoate | cytosol | 2.2.1.6 | - | -
Acetolactate synthase | H+ + 2 Pyruvate -> CO2 + (S)-2-Acetolactate | cytosol | 2.2.1.6 | - | -
Dihydroxy-acid dehydratase (2,3-dihydroxy-3-methylbutanoate) | (R)-2,3-Dihydroxy-3-methylbutanoate -> H2O + 3-Methyl-2-oxobutanoate | cytosol | 4.2.1.9 | - | -
Valine transaminase | 2-Oxoglutarate + val-L <-> glu-L + 3-Methyl-2-oxobutanoate | cytosol | 2.6.1.42, 2.6.1.6 | - | -
Isoleucine transaminase | 2-Oxoglutarate + ile-L <-> glu-L + (S)-3-Methyl-2-oxopentanoate | cytosol | 2.6.1.42 | - | -
Leucine transaminase (irreversible) | 4-Methyl-2-oxopentanoate + glu-L -> leu-L + 2-Oxoglutarate | cytosol | 2.6.1.42, 2.6.1.6, 2.6.1.67 | - | -
Dihydroxy-acid dehydratase (2,3-dihydroxy-3-methylpentanoate) | (R)-2,3-Dihydroxy-3-methylpentanoate -> H2O + (S)-3-Methyl-2-oxopentanoate | cytosol | 4.2.1.9 | - | -
3-isopropylmalate dehydrogenase | 3-Carboxy-2-hydroxy-4-methylpentanoate + NAD+ -> H+ + 3-Carboxy-4-methyl-2-oxopentanoate + NADH | cytosol | 1.1.1.85 | - | -
2-Oxo-4-methyl-3-carboxypentanoate decarboxylation | 3-Carboxy-4-methyl-2-oxopentanoate + H+ -> CO2 + 4-Methyl-2-oxopentanoate | cytosol | 1.1.1.85 | - | -
3-isopropylmalate dehydratase | 3-Carboxy-2-hydroxy-4-methylpentanoate <-> 2-Isopropylmaleate + H2O | cytosol | 4.2.1.33 | - | -
2-isopropylmalate hydratase | 2-Isopropylmaleate + H2O <-> 3-Carboxy-3-hydroxy-4-methylpentanoate | cytosol | 4.2.1.33 | - | -

Subsystem: Valine, leucine, and isoleucine metabolism